One subsystem of 1155766.14 (emmamglass/PATHGENN), a genome-scale metabolic model of Enterococcus faecium Aus0004: 4 reactions and 4 genes.
The model file names no subsystems; reactions are grouped by the subsystem or pathway that their identifiers have in BiGG, VMH, KEGG or MetaCyc, so a group may be only a fragment of its pathway.
Identifiers like wci:WS105_0555 are KEGG genes, often of other species, which seem to stand in for this genome's matching genes.

reaction | equation | compartment | EC | gene rule | PMID
Biotin:CoA ligase (AMP-forming) | BIOT + ATP -> Biotinyl-5-AMP + PPi | cytosol | 6.2.1.11, 6.3.4.10, 6.3.4.11 | wci:WS105_0555 or efc:EFAU004_02836 | -
Biotinyl-5'-AMP:apo-[carboxylase] ligase (AMP-forming) | Apo-[carboxylase] + Biotinyl-5-AMP <-> Holo-[carboxylase] + AMP + 2 H+ | cytosol | 6.3.4.10, 6.3.4.11, 6.3.4.15 | wci:WS105_0555 or efc:EFAU004_02836 | -
7,8-Diaminononanoate:carbon-dioxide cyclo-ligase | 7-8-Diaminononanoate + ATP + CO2 -> Dethiobiotin + ADP + Phosphate + 3 H+ | cytosol | 6.3.3.3 | sgl:SG1466 | -
Pimelyl-[Acyl-Carrier Protein] Methyl Ester Hydrolase | O-[S-(6-methoxycarbonylhexanoyl)pantetheine-4'-phosphoryl]-L-serine(1-) residue + H2O <-> 7-Hydroxy-7-oxoheptanoyl-[acyl-carrier protein] + Methanol | cytosol | 3.1.1.85 | frc:KX01_1305 | -

Genes: wci:WS105_0555, efc:EFAU004_02836, sgl:SG1466, frc:KX01_1305

Subsystem: Biotin metabolism